Drug metabolism - other enzymes in an organism or community that the file does not name
Subsystem of HOT1A3_ProkkaAnnotation_nogap_model_SEED_model (wosnat/HOT1A3-model), a genome-scale metabolic model of an organism or community that the file does not name. It holds 12 reactions and 10 genes.
The model file names no subsystems; reactions are grouped by the subsystem or pathway that their identifiers have in BiGG, VMH, KEGG or MetaCyc, so a group may be only a fragment of its pathway.

1. S adenosyl L methionine 6 thioinosine 5 monophosphate S methyltransferase, EC 2.1.1.67
   S-Adenosyl-L-methionine + 6-Thioinosine 5'-monophosphate <-> S-Adenosyl-homocysteine + H+ + 6-Methylthioinosine-5'-monophosphate  (cytosol_0)
   Genes: ACZ81_RS06970

2. S-Adenosyl-L-methionine:thiopurine S-methyltransferase, EC 2.1.1.67
   S-Adenosyl-L-methionine + Thiopurine <-> S-Adenosyl-homocysteine + H+ + Thiopurine S-methylether  (cytosol_0)
   Genes: ACZ81_RS06970

3. S adenosyl L methionine 6 thioguanosine monophosphate S methyltransferase, EC 2.1.1.67
   S-Adenosyl-L-methionine + 6-Thioguanosine monophosphate <-> S-Adenosyl-homocysteine + H+ + 6-Methylthioguanosine monophosphate  (cytosol_0)
   Genes: ACZ81_RS06970

4. capecitabine hydrolase, EC 3.1.1.1
   H2O + Capecitabine -> CO2 + 5'-Deoxy-5-fluorocytidine + 1-Pentanol  (cytosol_0)
   Genes: ACZ81_RS00530

5. 5'-deoxy-5-fluorocytidine aminohydrolase, EC 3.5.4.5
   H2O + H+ + 5'-Deoxy-5-fluorocytidine <-> NH3 + Doxifluridine  (cytosol_0)
   Genes: ACZ81_RS09645

6. rxn12028, EC 3.1.1.1
   H2O + Irinotecan <-> H+ + SN-38 + 1,4'-Bipiperidine-1'-carboxylic acid  (cytosol_0)
   Genes: ACZ81_RS00530

7. rxn12030, EC 3.1.1.1
   H2O + NPC <-> H+ + SN-38 + 4-Amino-1-piperidinecarboxylic acid  (cytosol_0)
   Genes: ACZ81_RS00530

8. ATP:5-fluorouridine 5'-phosphotransferase, EC 2.7.1.48
   ATP + 5-Fluorouridine -> ADP + 5-Fluorouridine monophosphate  (cytosol_0)
   Genes: ACZ81_RS16760

9. 6-thioinosine 5'-monophosphate:NAD+ oxidoreductase, EC 1.1.1.205
   H2O + NAD + 6-Thioinosine 5'-monophosphate <-> NADH + H+ + 6-Thioxanthine 5'-monophosphate  (cytosol_0)
   Genes: ACZ81_RS06555 or ACZ81_RS13430 or ACZ81_RS16800

10. 6 thioxanthine 5 monophosphate L glutamine amido ligase AMP forming, EC 6.3.5.2
   H2O + ATP + L-Glutamine + 6-Thioxanthine 5'-monophosphate -> PPi + AMP + L-Glutamate + 3 H+ + 6-Thioguanosine monophosphate  (cytosol_0)
   Genes: ACZ81_RS13425

11. ATP:5-fluorodeoxyuridine 5'-phosphotransferase, EC 2.7.1.21
   ATP + Floxuridine -> ADP + 5-Fluorodeoxyuridine monophosphate  (cytosol_0)
   Genes: ACZ81_RS13960

12. 5 fluorouridine monophosphate diphosphate phospho alpha D ribosyl transferase, EC 2.4.2.10
   PRPP + 5-FU -> PPi + 5-Fluorouridine monophosphate  (cytosol_0)
   Genes: ACZ81_RS19750